AGORA2 Escherichia coli PA13: Nucleotide interconversion
Organism: Escherichia coli PA13
77 reactions and 47 genes.

1. 2,3-Cyclic UMP 3-nucleotidohydrolase, EC 3.1.4.16
   2,3-cyclic UMP(1-) + H2O -> 3-UMP(2-) + H+  (cytosol)
   Genes: BC07_RS01670

2. 2,3-Cyclic CMP 3-nucleotidohydrolase, EC 3.1.4.16
   2,3-Cyclic CMP + H2O -> 3-cmp + H+  (cytosol)
   Genes: BC07_RS01670

3. 2,3-Cyclic AMP 3-nucleotidohydrolase, EC 3.1.4.16
   2,3-Cyclic AMP + H2O -> 3-AMP(2-) + H+  (cytosol)
   Genes: BC07_RS01670

4. 2,3-Cyclic GMP 3-nucleotidohydrolase, EC 3.1.4.16
   2,3-Cyclic GMP + H2O -> 3-GMP + H+  (cytosol)
   Genes: BC07_RS01670

5. Adenylate Kinase, EC 2.7.4.3
   AMP + ATP <-> 2 ADP  (cytosol)
   Genes: 1051350.3.571_17.peg

6. adenylate kinase (Inorganic triphosphate), EC 2.7.4.3
   AMP + triphosphate(5-) <-> ADP + Diphosphate  (cytosol)
   Genes: BC07_RS21305

7. Adentylate Kinase (GTP), EC 2.7.4.10, 2.7.4.4
   AMP + GTP <-> ADP + GDP  (cytosol)
   Genes: 1051350.3.571_17.peg

8. Adenylate Cyclase, EC 4.6.1.1
   ATP -> 3,5-cyclic AMP(1-) + Diphosphate  (cytosol)
   Genes: (BC07_RS03725 or BC07_RS07435) or (BC07_RS07435 or BC07_RS03725)

9. ADPribose Diphosphatase, EC 3.6.1.13
   ADPribose + H2O -> AMP + 2 H+ + alpha-D-Ribose 5-phosphate  (cytosol)
   Genes: BC07_RS07505

10. AMP nucleosidase, EC 3.2.2.4
   AMP + H2O -> Adenine + alpha-D-Ribose 5-phosphate  (cytosol)
   Genes: BC07_RS13405

11. adenine deaminase, EC 3.5.4.2
   Adenine + H2O + H+ -> Hypoxanthine + Ammonium  (cytosol)
   Genes: BC07_RS04390

12. hypoxanthine dehydrogenase, EC 1.17.1.4
   H2O + Hypoxanthine + NAD+ -> H+ + NADH + Xanthine  (cytosol)
   Genes: BC07_RS22300 or BC07_RS08255 or BC07_RS08250 or BC07_RS08245

13. Purine-Nucleoside Phosphorylase (Xanthosine), EC 2.4.2.-, 2.4.2.1
   phosphate + xanthosine <-> alpha-D-Ribose 1-phosphate + Xanthine  (cytosol)
   Genes: BC07_RS00990

14. Purine-Nucleoside Phosphorylase (Adenosine), EC 2.4.2.1
   Adenosine + phosphate <-> Adenine + alpha-D-Ribose 1-phosphate  (cytosol)
   Genes: BC07_RS00990

15. Ap4A hydrolase, EC 3.6.1.41
   P(1),P(4)-bis(5-adenosyl) tetraphosphate(4-) + H2O -> 2 ADP + 2 H+  (cytosol)
   Genes: BC07_RS00655

16. 3, 5-Bisphosphate Nucleotidase, EC 3.1.3.7, 3.1.3.97
   H2O + adenosine 3,5-bismonophosphate(4-) -> AMP + phosphate  (cytosol)
   Genes: BC07_RS01665

17. ATPcytidine 5-Phosphotransferase, EC 2.7.1.213, 2.7.1.48
   ATP + Cytidine -> ADP + CMP + H+  (cytosol)
   Genes: BC07_RS12960

18. cytidine kinase (GTP), EC 2.7.1.213, 2.7.1.48
   Cytidine + GTP -> CMP + GDP + H+  (cytosol)
   Genes: BC07_RS12960

19. Cytidylate Kinase (CMP), EC 2.7.4.14, 2.7.4.25
   ATP + CMP <-> ADP + CDP  (cytosol)
   Genes: BC07_RS12115

20. adenylate kinase (CTP)
   AMP + CTP <-> ADP + CDP  (cytosol)
   Genes: 1051350.3.571_17.peg

21. Nucleoside-Diphosphate Kinase (ATP:CDP), EC 2.7.4.6
   ATP + CDP <-> ADP + CTP  (cytosol)
   Genes: BC07_RS09930

22. dCTP deaminase, EC 3.5.4.13
   CTP + H2O + H+ -> Ammonium + UTP  (cytosol)
   Genes: BC07_RS12965

23. CTP Synthase (NH3), EC 6.3.4.2
   ATP + Ammonium + UTP -> ADP + CTP + 2 H+ + phosphate  (cytosol)
   Genes: BC07_RS08735

24. ribonucleoside-triphosphate reductase (CTP), EC 1.17.4.2
   CTP + Reduced thioredoxin -> dCTP + H2O + Oxidized thioredoxin  (cytosol)
   Genes: BC07_RS01555

25. adenylate kinase (dCTP)
   AMP + dCTP <-> ADP + dCDP  (cytosol)
   Genes: 1051350.3.571_17.peg

26. Cytidylate Kinase (dCMP), EC 2.7.4.13, 2.7.4.14, 2.7.4.25
   ATP + dCMP <-> ADP + dCDP  (cytosol)
   Genes: BC07_RS12115

27. Nucleoside-Diphosphate Kinase (ATP:dCDP), EC 2.7.4.6
   ATP + dCDP <-> ADP + dCTP  (cytosol)
   Genes: BC07_RS09930

28. dCTP deaminase, EC 3.5.4.13
   dCTP + H2O + H+ -> dUTP + Ammonium  (cytosol)
   Genes: BC07_RS12965

29. adenylate kinase (dUTP)
   AMP + dUTP <-> ADP + dUDP  (cytosol)
   Genes: 1051350.3.571_17.peg

30. Nucleoside-Diphosphate Kinase (ATP:dUDP), EC 2.7.4.6
   ATP + dUDP <-> ADP + dUTP  (cytosol)
   Genes: BC07_RS09930

31. UTPcytidine 5-phosphotransferase, EC 2.7.1.48
   Cytidine + UTP -> CMP + H+ + UDP  (cytosol)
   Genes: BC07_RS12960

32. Nucleoside-Diphosphate Kinase (ATP:UDP), EC 2.7.4.6
   ATP + UDP <-> ADP + UTP  (cytosol)
   Genes: 1051350.3.3067_16.peg

33. ribonucleoside-triphosphate reductase (UTP), EC 1.17.4.2
   Reduced thioredoxin + UTP -> dUTP + H2O + Oxidized thioredoxin  (cytosol)
   Genes: BC07_RS01555

34. Uridine triphosphate:AMP phosphotransferase, EC 2.7.4.10
   AMP + UTP <-> ADP + UDP  (cytosol)
   Genes: 1051350.3.571_17.peg

35. Ribonucleoside-Diphosphate Reductase (CDP), EC 1.17.4.1
   CDP + Reduced thioredoxin -> dCDP + H2O + Oxidized thioredoxin  (cytosol)
   Genes: BC07_RS11475 or (BC07_RS09255 and BC07_RS09250 and BC07_RS09245) or BC07_RS11480

36. Deoxyguanylate Kinase (dGMP:ATP), EC 2.7.4.12, 2.7.4.13, 2.7.4.8
   ATP + dGMP <-> ADP + dGDP  (cytosol)
   Genes: BC07_RS04655 or BC07_RS02245

37. adenylate kinase (dGTP)
   AMP + dGTP <-> ADP + dGDP  (cytosol)
   Genes: 1051350.3.571_17.peg

38. Nucleoside-Diphosphate Kinase (ATP:dGDP), EC 2.7.4.6
   ATP + dGDP <-> ADP + dGTP  (cytosol)
   Genes: BC07_RS09930

39. Deoxyuridine Kinase (ATP:Deoxyuridine), EC 2.7.1.145, 2.7.1.21
   ATP + Deoxyuridine -> ADP + dUMP + H+  (cytosol)
   Genes: BC07_RS17195

40. Thymidylate Synthase, EC 2.1.1.45
   dUMP + 5,10-Methylenetetrahydrofolate -> 7,8-Dihydrofolate + dTMP  (cytosol)
   Genes: 1051350.3.3377_20.peg

41. DTMP Kinase, EC 2.7.4.12, 2.7.4.13, 2.7.4.9
   ATP + dTMP -> ADP + dTDP  (cytosol)
   Genes: BC07_RS18080

42. adenylate kinase (dTTP)
   AMP + dTTP <-> ADP + dTDP  (cytosol)
   Genes: 1051350.3.571_17.peg

43. Nucleoside-Diphosphate Kinase (ATP:dTDP), EC 2.7.4.6
   ATP + dTDP <-> ADP + dTTP  (cytosol)
   Genes: BC07_RS09930

44. Deoxyuridine Phosphorylase, EC 2.4.2.1, 2.4.2.2, 2.4.2.3, 2.4.2.4
   Deoxyuridine + phosphate <-> 2-Deoxy-D-ribose 1-phosphate + uracil  (cytosol)
   Genes: BC07_RS00990

45. guanosine-5-triphosphate,3-diphosphate diphosphatase, EC 3.6.1.40
   Guanosine 3-diphosphate 5-triphosphate + H2O -> H+ + phosphate + Guanosine 3,5-bis(diphosphate)  (cytosol)
   Genes: BC07_RS03865

46. guanosine-3,5-bis(diphosphate) 3-diphosphatase, EC 3.1.7.2
   H2O + Guanosine 3,5-bis(diphosphate) -> GDP + Diphosphate  (cytosol)
   Genes: BC07_RS04645 or BC07_RS08715

47. Inosine hydrolase, EC 3.2.2.8
   H2O + Inosine -> Hypoxanthine + D-ribose  (cytosol)
   Genes: BC07_RS11805 or BC07_RS00765

48. Nucleoside-Diphosphate Kinase (ATP:GDP), EC 2.7.4.6
   ATP + GDP <-> ADP + GTP  (cytosol)
   Genes: BC07_RS09930

49. 5-Nucleotidase (dAMP), EC 3.1.3.5, 3.1.3.89
   dAMP(2-) + H2O -> 2-deoxyadenosine + phosphate  (cytosol)
   Genes: BC07_RS21275

50. Deoxyadenosine Deaminase, EC 3.5.4.4
   2-deoxyadenosine + H2O + H+ -> Deoxyinosine + Ammonium  (cytosol)
   Genes: BC07_RS15460

51. 5-Nucleotidase (AMP), EC 3.1.3.5
   AMP + H2O -> Adenosine + phosphate  (cytosol)
   Genes: BC07_RS21275

52. 5-Nucleotidase (dGMP), EC 3.1.3.5, 3.1.3.89
   dGMP + H2O -> Deoxyguanosine + phosphate  (cytosol)
   Genes: BC07_RS21275

53. Ribonucleoside-Diphosphate Reductase (ADP), EC 1.17.4.1
   ADP + Reduced thioredoxin -> dADP + H2O + Oxidized thioredoxin  (cytosol)
   Genes: BC07_RS11475 or (BC07_RS09250 and BC07_RS09255 and BC07_RS09245) or BC07_RS11480

54. adenylate kinase (dATP)
   AMP + dATP <-> ADP + dADP  (cytosol)
   Genes: 1051350.3.571_17.peg

55. guanylate kinase (GMPdATP), EC 2.7.4.8
   dATP + GMP <-> dADP + GDP  (cytosol)
   Genes: BC07_RS04655 or BC07_RS02245

56. Nucleoside-Diphosphate Kinase (ATP:dADP), EC 2.7.4.6
   ATP + dADP <-> ADP + dATP  (cytosol)
   Genes: BC07_RS09930

57. ATP:AMP Phosphotransferase Ec:2.7.4.11
   ATP + dAMP(2-) <-> ADP + dADP  (cytosol)
   Genes: BC07_RS21305

58. Ribonucleoside-Diphosphate Reductase (GDP), EC 1.17.4.1
   GDP + Reduced thioredoxin -> dGDP + H2O + Oxidized thioredoxin  (cytosol)
   Genes: BC07_RS11475 or (BC07_RS09250 and BC07_RS09255 and BC07_RS09245) or BC07_RS11480

59. Ribonucleoside-Diphosphate Reductase (UDP), EC 1.17.4.1
   Reduced thioredoxin + UDP -> dUDP + H2O + Oxidized thioredoxin  (cytosol)
   Genes: BC07_RS11475 or (BC07_RS09255 and BC07_RS09250 and BC07_RS09245) or BC07_RS11480

60. ribonucleoside-triphosphate reductase (ATP), EC 1.17.4.2
   ATP + Reduced thioredoxin -> dATP + H2O + Oxidized thioredoxin  (cytosol)
   Genes: BC07_RS01555

61. ribonucleoside-triphosphate reductase (GTP), EC 1.17.4.2
   GTP + Reduced thioredoxin -> dGTP + H2O + Oxidized thioredoxin  (cytosol)
   Genes: BC07_RS01555

62. Sulfate Adenylyltransferase, EC 2.7.7.4
   ATP + H+ + sulfate -> 5-adenylyl sulfate(2-) + Diphosphate  (cytosol)
   Genes: 1051350.3.3293_9.peg or 1051350.3.3294_10.peg

63. Adenylyl-Sulfate Kinase, EC 2.7.1.25
   5-adenylyl sulfate(2-) + ATP -> ADP + H+ + Phosphoadenosine phosphosulfate  (cytosol)
   Genes: 1051350.3.3292.peg

64. Thymidine Kinase (ATP:Thymidine), EC 2.7.1.145, 2.7.1.21
   ATP + Thymidine -> ADP + dTMP + H+  (cytosol)
   Genes: BC07_RS17195

65. UMP Kinase, EC 2.7.4.14, 2.7.4.22, 2.7.4.4
   ATP + UMP <-> ADP + UDP  (cytosol)

66. Adenylosuccinate Synthase, EC 6.3.4.4
   L-aspartate + GTP + IMP -> N6-(1,2-Dicarboxyethyl)-AMP + GDP + 2 H+ + phosphate  (cytosol)
   Genes: 1051350.3.4835.peg

67. ITPcytidine 5-phosphotransferase, EC 2.7.4.14
   Cytidine + ITP(3-) -> CMP + H+ + IDP(3-)  (cytosol)
   Genes: BC07_RS12115

68. Nucleoside-Diphosphate Kinase (ATP:IDP), EC 2.7.4.6
   ATP + IDP(3-) <-> ADP + ITP(3-)  (cytosol)
   Genes: BC07_RS09930

69. Guanylate Kinase (GMP:ATP), EC 2.7.4.8
   ATP + GMP <-> ADP + GDP  (cytosol)
   Genes: BC07_RS02245 or BC07_RS04655

70. GMP Reductase, EC 1.7.1.7
   GMP + 2 H+ + NADPH -> IMP + NADP+ + Ammonium  (cytosol)
   Genes: 1051350.3.5145.peg

71. IMP Dehydrogenase, EC 1.1.1.205
   H2O + IMP + NAD+ -> H+ + NADH + Xanthosine 5-phosphate  (cytosol)
   Genes: 1051350.3.3056_19.peg

72. GMP Synthase, EC 6.3.5.2
   ATP + L-glutamine + H2O + Xanthosine 5-phosphate -> AMP + L-glutamate + GMP + 2 H+ + Diphosphate  (cytosol)
   Genes: 1051350.3.3057_17.peg

73. 5-Nucleotidase (GMP), EC 3.1.3.5
   GMP + H2O -> Guanosine + phosphate  (cytosol)
   Genes: BC07_RS21275

74. Guanosine ribohydrolase, EC 3.2.2.1
   Guanosine + H2O -> Guanine + D-ribose  (cytosol)
   Genes: BC07_RS00765 or BC07_RS11805

75. guanosine kinase, EC 2.7.1.73
   ATP + Guanosine -> ADP + GMP + H+  (cytosol)
   Genes: BC07_RS21290

76. 5-Nucleotidase (XMP), EC 3.1.3.5
   H2O + Xanthosine 5-phosphate -> phosphate + xanthosine  (cytosol)
   Genes: BC07_RS21275

77. Xanthosine hydrolase, EC 3.2.2.8
   H2O + xanthosine -> D-ribose + Xanthine  (cytosol)
   Genes: BC07_RS00765 or BC07_RS11805

Genes: BC07_RS01670, BC07_RS04390, 1051350.3.571_17.peg, BC07_RS21305, BC07_RS03725, BC07_RS07435, BC07_RS07505, 1051350.3.3292.peg, 1051350.3.4835.peg, BC07_RS13405, BC07_RS00655, BC07_RS01665, BC07_RS08735, BC07_RS12960, BC07_RS12115, BC07_RS15460, BC07_RS12965, BC07_RS04655, BC07_RS02245, BC07_RS18080, BC07_RS17195, BC07_RS00990, 1051350.3.5145.peg, 1051350.3.3057_17.peg, BC07_RS00765, BC07_RS11805, BC07_RS21290, BC07_RS03865, BC07_RS22300, BC07_RS08255, BC07_RS08250, BC07_RS08245, 1051350.3.3056_19.peg, BC07_RS09930, 1051350.3.3067_16.peg, BC07_RS21275, BC07_RS04645, BC07_RS08715, BC07_RS11475, BC07_RS09250, BC07_RS09255, BC07_RS09245, BC07_RS11480, BC07_RS01555, 1051350.3.3293_9.peg, 1051350.3.3294_10.peg, 1051350.3.3377_20.peg